Metabolic pathways - Schaalia meyeri (part 2 of 4)
KEGG pathway amy01100
Organism: Schaalia meyeri (Prokaryotes > Bacteria > Actinomycetota > Schaalia)
Derived from the reference map by orthology, which does not show that the pathway is active here.

[Tetrahydrofolate biosynthesis, GTP => THF (module M00126, partly present)]
(4) 2,5-Diamino-6-(5'-triphosphoryl-3',4'-trihydroxy-2'-oxopentyl)-amino-4-oxopyrimidine <=> 7,8-Dihydroneopterin 3'-triphosphate. 7,8-Dihydroneopterin 3'-triphosphate + H2O <=> 2,5-Diamino-6-(5'-triphosphoryl-3',4'-trihydroxy-2'-oxopentyl)-amino-4-oxopyrimidine (R04639, EC 3.5.4.16). Catalysed by GTP cyclohydrolase IA: ADJ76_06470.
(5) 7,8-Dihydroneopterin 3'-triphosphate <=> Dihydroneopterin phosphate. Reaction R04638. No gene is listed for this step.
(6) Dihydroneopterin phosphate <=> 7,8-Dihydroneopterin. Reaction R04621. No gene is listed for this step.
(7) 7,8-Dihydroneopterin <=> 6-(Hydroxymethyl)-7,8-dihydropterin. 7,8-Dihydroneopterin <=> Glycolaldehyde + 6-(Hydroxymethyl)-7,8-dihydropterin (R03504, EC 4.1.2.25). Catalysed by dihydroneopterin aldolase / 2-amino-4-hydroxy-6-hydroxymethyldihydropteridine diphosphokinase: ADJ76_06460.
(8) 6-(Hydroxymethyl)-7,8-dihydropterin <=> 6-Hydroxymethyl-7,8-dihydropterin diphosphate. ATP + 6-(Hydroxymethyl)-7,8-dihydropterin <=> AMP + 6-Hydroxymethyl-7,8-dihydropterin diphosphate (R03503, EC 2.7.6.3). Catalysed by dihydroneopterin aldolase / 2-amino-4-hydroxy-6-hydroxymethyldihydropteridine diphosphokinase: ADJ76_06460.
(9) From the product of step 7: 6-(Hydroxymethyl)-7,8-dihydropterin <=> Dihydropteroate. 6-(Hydroxymethyl)-7,8-dihydropterin + 4-Aminobenzoate <=> Dihydropteroate + H2O (R03066, EC 2.5.1.15). Catalysed by dihydropteroate synthase: ADJ76_06465.
(10) From the product of step 8: 6-Hydroxymethyl-7,8-dihydropterin diphosphate <=> Dihydropteroate. 6-Hydroxymethyl-7,8-dihydropterin diphosphate + 4-Aminobenzoate <=> Diphosphate + Dihydropteroate (R03067, EC 2.5.1.15). Catalysed by dihydropteroate synthase: ADJ76_06465.
(11) Dihydropteroate <=> Dihydrofolate. ATP + Dihydropteroate + L-Glutamate <=> ADP + Orthophosphate + Dihydrofolate (R02237, EC 6.3.2.12, 6.3.2.17). Catalysed by dihydrofolate synthase / folylpolyglutamate synthase: ADJ76_02410.
(12) Dihydrofolate <=> Tetrahydrofolate. Tetrahydrofolate + NAD+ <=> Dihydrofolate + NADH + H+ (R00936, EC 1.5.1.3). Catalysed by dihydrofolate reductase: ADJ76_01740. Alternatively: Tetrahydrofolate + NADP+ <=> Dihydrofolate + NADPH + H+ (R00939, EC 1.5.1.3). Catalysed by dihydrofolate reductase: ADJ76_01740.

[Pentose phosphate pathway (Pentose phosphate cycle) (module M00004, partly present)]
(1) beta-D-Glucose 6-phosphate <=> D-Glucono-1,5-lactone 6-phosphate. Reaction R02736 (ADJ76_03025), as in step 1 of module M00006. Alternatively: Reaction R10907 (ADJ76_03025), as in step 1 of module M00006.
(2) D-Glucono-1,5-lactone 6-phosphate <=> 6-Phospho-D-gluconate. Reaction R02035 (ADJ76_03015), as in step 2 of module M00006.
(3) 6-Phospho-D-gluconate <=> D-Ribulose 5-phosphate. Reaction R01528 (ADJ76_07615), as in step 3 of module M00006. Alternatively: Reaction R10221 (ADJ76_07615), as in step 3 of module M00006.
(4) D-Ribulose 5-phosphate <=> D-Xylulose 5-phosphate (R01529, EC 5.1.3.1). Catalysed by ribulose-phosphate 3-epimerase: ADJ76_03185.
(5) From the product of step 3: D-Ribulose 5-phosphate <=> D-Ribose 5-phosphate. D-Ribose 5-phosphate <=> D-Ribulose 5-phosphate (R01056, EC 5.3.1.6). Catalysed by ribose 5-phosphate isomerase B: ADJ76_04970.
(6) D-Ribose 5-phosphate + D-Xylulose 5-phosphate <=> Sedoheptulose 7-phosphate + D-Glyceraldehyde 3-phosphate. Sedoheptulose 7-phosphate + D-Glyceraldehyde 3-phosphate <=> D-Ribose 5-phosphate + D-Xylulose 5-phosphate (R01641, EC 2.2.1.1). Catalysed by transketolase: ADJ76_03030.
(7) Sedoheptulose 7-phosphate + D-Glyceraldehyde 3-phosphate <=> D-Erythrose 4-phosphate + D-Fructose 6-phosphate. Reaction R08575. No gene is listed for this step.
(8) D-Erythrose 4-phosphate + D-Xylulose 5-phosphate <=> D-Fructose 6-phosphate + D-Glyceraldehyde 3-phosphate. D-Fructose 6-phosphate + D-Glyceraldehyde 3-phosphate <=> D-Erythrose 4-phosphate + D-Xylulose 5-phosphate (R01067, EC 2.2.1.1). Catalysed by transketolase: ADJ76_03030.
(9) D-Fructose 6-phosphate <=> alpha-D-Glucose 6-phosphate. Reaction R13199 (ADJ76_00815), as in step 2 of module M00001.
(10) alpha-D-Glucose 6-phosphate <=> beta-D-Glucose 6-phosphate (R02739, EC 5.3.1.9). Catalysed by glucose-6-phosphate isomerase: ADJ76_00815.

[Heme biosynthesis, plants and bacteria, glutamate => heme (module M00121, partly present)]
(1) L-Glutamate <=> L-Glutamyl-tRNA(Glu). tRNA(Glu) + L-Glutamate + ATP <=> L-Glutamyl-tRNA(Glu) + Diphosphate + AMP (R05578, EC 6.1.1.17). Catalysed by glutamyl-tRNA synthetase: ADJ76_04575, ADJ76_06970.
(2) L-Glutamyl-tRNA(Glu) <=> (S)-4-Amino-5-oxopentanoate. Reaction R04109. No gene is listed for this step.
(3) (S)-4-Amino-5-oxopentanoate <=> 5-Aminolevulinate. 5-Aminolevulinate <=> (S)-4-Amino-5-oxopentanoate (R02272, EC 5.4.3.8). Catalysed by glutamate-1-semialdehyde 2,1-aminomutase: ADJ76_07540.
(4) 5-Aminolevulinate <=> Porphobilinogen. 2 5-Aminolevulinate <=> Porphobilinogen + 2 H2O (R00036, EC 4.2.1.24). Catalysed by porphobilinogen synthase: ADJ76_07545.
(5) Porphobilinogen <=> Hydroxymethylbilane. 4 Porphobilinogen + H2O <=> Hydroxymethylbilane + 4 Ammonia (R00084, EC 2.5.1.61). Catalysed by hydroxymethylbilane synthase: ADJ76_07555.
(6) Hydroxymethylbilane <=> Uroporphyrinogen III. Hydroxymethylbilane <=> Uroporphyrinogen III + H2O (R03165, EC 4.2.1.75). Catalysed by uroporphyrinogen-III synthase: ADJ76_07550.
(7) Uroporphyrinogen III <=> Coproporphyrinogen III. Uroporphyrinogen III <=> Coproporphyrinogen III + 4 CO2 (R03197, EC 4.1.1.37). Catalysed by uroporphyrinogen decarboxylase: ADJ76_07565.
(8) Coproporphyrinogen III <=> Protoporphyrinogen IX. Reaction R03220 or R06895. No gene is listed for this step.
(9) Protoporphyrinogen IX <=> Protoporphyrin. Protoporphyrinogen IX + 3 Oxygen <=> Protoporphyrin + 3 Hydrogen peroxide (R03222, EC 1.3.3.4). Catalysed by protoporphyrinogen/coproporphyrinogen III oxidase: ADJ76_07560. Alternatively: Protoporphyrinogen IX + 3 Quinone <=> Protoporphyrin + 3 Hydroquinone (R09489, EC 1.3.5.3). Catalysed by menaquinone-dependent protoporphyrinogen oxidase: ADJ76_03565.
(10) Protoporphyrin <=> Heme. Protoporphyrin + Fe2+ <=> Heme + 2 H+ (R00310, EC 4.98.1.1). Catalysed by protoporphyrin/coproporphyrin ferrochelatase: ADJ76_01665, ADJ76_06785.

[Gluconeogenesis, oxaloacetate => fructose-6P (module M00003, partly present)]
(1) Oxaloacetate <=> Phosphoenolpyruvate. GTP + Oxaloacetate <=> GDP + Phosphoenolpyruvate + CO2 (R00431, EC 4.1.1.32). Catalysed by phosphoenolpyruvate carboxykinase (GTP): ADJ76_08670. Alternatively: ITP + Oxaloacetate <=> IDP + Phosphoenolpyruvate + CO2 (R00726, EC 4.1.1.32). Catalysed by phosphoenolpyruvate carboxykinase (GTP): ADJ76_08670.
(2) Phosphoenolpyruvate <=> 2-Phospho-D-glycerate. Reaction R00658 (eno), as in step 9 of module M00001.
(3) 2-Phospho-D-glycerate <=> 3-Phospho-D-glycerate. Reaction R01518 (gpmA), as in step 8 of module M00001.
(4) 3-Phospho-D-glycerate <=> 3-Phospho-D-glyceroyl phosphate. Reaction R01512 (pgk), as in step 7 of module M00001.
(5) 3-Phospho-D-glyceroyl phosphate <=> D-Glyceraldehyde 3-phosphate. Reaction R01061 (ADJ76_02995), as in step 6 of module M00001.
(6) D-Glyceraldehyde 3-phosphate <=> Glycerone phosphate. Reaction R01015 (ADJ76_03005), as in step 5 of module M00001.
(7) Glycerone phosphate + D-Glyceraldehyde 3-phosphate <=> D-Fructose 1,6-bisphosphate. Reaction R01068 (ADJ76_00050), as in step 4 of module M00001.
(8) D-Fructose 1,6-bisphosphate <=> D-Fructose 6-phosphate. Reaction R00762. No gene is listed for this step.

[C5 isoprenoid biosynthesis, non-mevalonate pathway (module M00096, partly present)]
(1) D-Glyceraldehyde 3-phosphate + Pyruvate <=> 1-Deoxy-D-xylulose 5-phosphate. Pyruvate + D-Glyceraldehyde 3-phosphate <=> 1-Deoxy-D-xylulose 5-phosphate + CO2 (R05636, EC 2.2.1.7). Catalysed by 1-deoxy-D-xylulose-5-phosphate synthase: ADJ76_02550.
(2) 1-Deoxy-D-xylulose 5-phosphate <=> 2-C-Methyl-D-erythritol 4-phosphate. 2-C-Methyl-D-erythritol 4-phosphate + NADP+ <=> 1-Deoxy-D-xylulose 5-phosphate + NADPH + H+ (R05688, EC 1.1.1.267). Catalysed by 1-deoxy-D-xylulose-5-phosphate reductoisomerase: ADJ76_03685.
(3) 2-C-Methyl-D-erythritol 4-phosphate <=> 4-(Cytidine 5'-diphospho)-2-C-methyl-D-erythritol. 2-C-Methyl-D-erythritol 4-phosphate + CTP <=> 4-(Cytidine 5'-diphospho)-2-C-methyl-D-erythritol + Diphosphate (R05633, EC 2.7.7.60). Catalysed by 2-C-methyl-D-erythritol 4-phosphate cytidylyltransferase: ADJ76_06740.
(4) 4-(Cytidine 5'-diphospho)-2-C-methyl-D-erythritol <=> 2-Phospho-4-(cytidine 5'-diphospho)-2-C-methyl-D-erythritol. 4-(Cytidine 5'-diphospho)-2-C-methyl-D-erythritol + ATP <=> 2-Phospho-4-(cytidine 5'-diphospho)-2-C-methyl-D-erythritol + ADP (R05634, EC 2.7.1.148). Catalysed by 4-diphosphocytidyl-2-C-methyl-D-erythritol kinase: ADJ76_05595.
(5) 2-Phospho-4-(cytidine 5'-diphospho)-2-C-methyl-D-erythritol <=> 2-C-Methyl-D-erythritol 2,4-cyclodiphosphate. 2-Phospho-4-(cytidine 5'-diphospho)-2-C-methyl-D-erythritol <=> 2-C-Methyl-D-erythritol 2,4-cyclodiphosphate + CMP (R05637, EC 4.6.1.12). Catalysed by 2-C-methyl-D-erythritol 2,4-cyclodiphosphate synthase: ADJ76_06700.
(6) 2-C-Methyl-D-erythritol 2,4-cyclodiphosphate <=> 1-Hydroxy-2-methyl-2-butenyl 4-diphosphate. 2-C-Methyl-D-erythritol 2,4-cyclodiphosphate + 2 Reduced ferredoxin <=> 1-Hydroxy-2-methyl-2-butenyl 4-diphosphate + H2O + 2 Oxidized ferredoxin (R08689, EC 1.17.7.1). Catalysed by (E)-4-hydroxy-3-methylbut-2-enyl-diphosphate synthase: ADJ76_03675. Alternatively: 1-Hydroxy-2-methyl-2-butenyl 4-diphosphate + H2O + Oxidized flavodoxin <=> 2-C-Methyl-D-erythritol 2,4-cyclodiphosphate + Reduced flavodoxin (R10859, EC 1.17.7.3). Catalysed by (E)-4-hydroxy-3-methylbut-2-enyl-diphosphate synthase: ADJ76_03675.
(7) 1-Hydroxy-2-methyl-2-butenyl 4-diphosphate <=> Isopentenyl diphosphate. 1-Hydroxy-2-methyl-2-butenyl 4-diphosphate + 2 Reduced ferredoxin + 2 H+ <=> Isopentenyl diphosphate + 2 Oxidized ferredoxin + H2O (R05884, EC 1.17.7.4). Catalysed by 4-hydroxy-3-methylbut-2-en-1-yl diphosphate reductase: ADJ76_01125.
(8) Isopentenyl diphosphate <=> Dimethylallyl diphosphate. Reaction R01123. No gene is listed for this step.

[Menaquinone biosynthesis, chorismate (+ polyprenyl-PP) => menaquinol (module M00116, partly present)]
(1) Chorismate <=> Isochorismate (R01717, EC 5.4.4.2). Catalysed by menaquinone-specific isochorismate synthase: ADJ76_06240.
(2) Isochorismate <=> 2-Succinyl-5-enolpyruvyl-6-hydroxy-3-cyclohexene-1-carboxylate. Isochorismate + 2-Oxoglutarate <=> 2-Succinyl-5-enolpyruvyl-6-hydroxy-3-cyclohexene-1-carboxylate + CO2 (R08165, EC 2.2.1.9). Catalysed by 2-succinyl-5-enolpyruvyl-6-hydroxy-3-cyclohexene-1-carboxylate synthase: ADJ76_06255.
(3) 2-Succinyl-5-enolpyruvyl-6-hydroxy-3-cyclohexene-1-carboxylate <=> (1R,6R)-6-Hydroxy-2-succinylcyclohexa-2,4-diene-1-carboxylate. Reaction R08166. No gene is listed for this step.
(4) (1R,6R)-6-Hydroxy-2-succinylcyclohexa-2,4-diene-1-carboxylate <=> 2-Succinylbenzoate. 2-Succinylbenzoate + H2O <=> (1R,6R)-6-Hydroxy-2-succinylcyclohexa-2,4-diene-1-carboxylate (R04031, EC 4.2.1.113). Catalysed by o-succinylbenzoate synthase: ADJ76_06260.
(5) 2-Succinylbenzoate <=> 2-Succinylbenzoyl-CoA. ATP + 2-Succinylbenzoate + CoA <=> AMP + Diphosphate + 2-Succinylbenzoyl-CoA (R04030, EC 6.2.1.26). Catalysed by o-succinylbenzoate---CoA ligase: ADJ76_06280.
(6) 2-Succinylbenzoyl-CoA <=> 1,4-Dihydroxy-2-naphthoyl-CoA. 2-Succinylbenzoyl-CoA <=> 1,4-Dihydroxy-2-naphthoyl-CoA + H2O (R07263, EC 4.1.3.36). Catalysed by naphthoate synthase: ADJ76_06265.
(7) 1,4-Dihydroxy-2-naphthoyl-CoA <=> 1,4-Dihydroxy-2-naphthoate. Reaction R07262. No gene is listed for this step.
(8) 1,4-Dihydroxy-2-naphthoate + all-trans-Polyprenyl diphosphate <=> Demethylmenaquinol. all-trans-Polyprenyl diphosphate + 1,4-Dihydroxy-2-naphthoate <=> Demethylmenaquinol + Diphosphate + CO2 (R10757, EC 2.5.1.74). Catalysed by 1,4-dihydroxy-2-naphthoate polyprenyltransferase: ADJ76_06285.
(9) Demethylmenaquinol <=> Menaquinol. Demethylmenaquinol + S-Adenosyl-L-methionine <=> Menaquinol + S-Adenosyl-L-homocysteine (R09736, EC 2.1.1.163). Catalysed by demethylmenaquinone methyltransferase / 2-methoxy-6-polyprenyl-1,4-benzoquinol methylase: ADJ76_06235.

[Lysine biosynthesis, succinyl-DAP pathway, aspartate => lysine (module M00016, partly present)]
(1) L-Aspartate <=> 4-Phospho-L-aspartate. Reaction R00480 (ADJ76_08480), as in step 1 of module M00018.
(2) 4-Phospho-L-aspartate <=> L-Aspartate 4-semialdehyde. Reaction R02291 (ADJ76_08485), as in step 2 of module M00018.
(3) L-Aspartate 4-semialdehyde <=> (2S,4S)-4-Hydroxy-2,3,4,5-tetrahydrodipicolinate. L-Aspartate 4-semialdehyde + Pyruvate <=> (2S,4S)-4-Hydroxy-2,3,4,5-tetrahydrodipicolinate + H2O (R10147, EC 4.3.3.7). Catalysed by 4-hydroxy-tetrahydrodipicolinate synthase: ADJ76_01915, ADJ76_06070.
(4) (2S,4S)-4-Hydroxy-2,3,4,5-tetrahydrodipicolinate <=> 2,3,4,5-Tetrahydrodipicolinate. Reaction R04198 or R04199. No gene is listed for this step.
(5) 2,3,4,5-Tetrahydrodipicolinate <=> N-Succinyl-2-L-amino-6-oxoheptanedioate. Succinyl-CoA + 2,3,4,5-Tetrahydrodipicolinate + H2O <=> CoA + N-Succinyl-2-L-amino-6-oxoheptanedioate (R04365, EC 2.3.1.117). Catalysed by 2,3,4,5-tetrahydropyridine-2,6-dicarboxylate N-succinyltransferase: ADJ76_01280.
(6) N-Succinyl-2-L-amino-6-oxoheptanedioate <=> N-Succinyl-LL-2,6-diaminoheptanedioate. Reaction R04475. No gene is listed for this step.
(7) N-Succinyl-LL-2,6-diaminoheptanedioate <=> LL-2,6-Diaminoheptanedioate. N-Succinyl-LL-2,6-diaminoheptanedioate + H2O <=> Succinate + LL-2,6-Diaminoheptanedioate (R02734, EC 3.5.1.18). Catalysed by succinyl-diaminopimelate desuccinylase: ADJ76_05505.
(8) LL-2,6-Diaminoheptanedioate <=> meso-2,6-Diaminoheptanedioate (R02735, EC 5.1.1.7). Catalysed by diaminopimelate epimerase: ADJ76_01985.
(9) meso-2,6-Diaminoheptanedioate <=> L-Lysine. meso-2,6-Diaminoheptanedioate <=> L-Lysine + CO2 (R00451, EC 4.1.1.20). Catalysed by diaminopimelate decarboxylase: ADJ76_04960.

[Heme biosynthesis, bacteria, glutamyl-tRNA => coproporphyrin III => heme (module M00926, partly present)]
(1) L-Glutamyl-tRNA(Glu) <=> (S)-4-Amino-5-oxopentanoate. Reaction R04109. No gene is listed for this step.
(2) (S)-4-Amino-5-oxopentanoate <=> 5-Aminolevulinate. Reaction R02272 (ADJ76_07540), as in step 3 of module M00121.
(3) 5-Aminolevulinate <=> Porphobilinogen. Reaction R00036 (ADJ76_07545), as in step 4 of module M00121.
(4) Porphobilinogen <=> Hydroxymethylbilane. Reaction R00084 (ADJ76_07555), as in step 5 of module M00121.
(5) Hydroxymethylbilane <=> Uroporphyrinogen III. Reaction R03165 (ADJ76_07550), as in step 6 of module M00121.
(6) Uroporphyrinogen III <=> Coproporphyrinogen III. Reaction R03197 (ADJ76_07565), as in step 7 of module M00121.
(7) Coproporphyrinogen III <=> Coproporphyrin III. Coproporphyrinogen III + 3 Oxygen <=> Coproporphyrin III + 3 Hydrogen peroxide (R04178, EC 1.3.3.15). Catalysed by protoporphyrinogen/coproporphyrinogen III oxidase: ADJ76_07560.
(8) Coproporphyrin III <=> Fe-coproporphyrin III. Fe-coproporphyrin III + 2 H+ <=> Coproporphyrin III + Fe2+ (R11329, EC 4.99.1.9). Catalysed by protoporphyrin/coproporphyrin ferrochelatase: ADJ76_01665, ADJ76_06785.
(9) Fe-coproporphyrin III <=> Heme. Reaction R11522. No gene is listed for this step.

[Shikimate pathway, phosphoenolpyruvate + erythrose-4P => chorismate (module M00022, partly present)]
(1) Phosphoenolpyruvate + D-Erythrose 4-phosphate <=> 2-Dehydro-3-deoxy-D-arabino-heptonate 7-phosphate. Phosphoenolpyruvate + D-Erythrose 4-phosphate + H2O <=> 2-Dehydro-3-deoxy-D-arabino-heptonate 7-phosphate + Orthophosphate (R01826, EC 2.5.1.54). Catalysed by 3-deoxy-7-phosphoheptulonate synthase: ADJ76_03835.
(2) 2-Dehydro-3-deoxy-D-arabino-heptonate 7-phosphate <=> 3-Dehydroquinate. 2-Dehydro-3-deoxy-D-arabino-heptonate 7-phosphate <=> 3-Dehydroquinate + Orthophosphate (R03083, EC 4.2.3.4). Catalysed by 3-dehydroquinate synthase: ADJ76_03255.
(3) 3-Dehydroquinate <=> 3-Dehydroshikimate. 3-Dehydroquinate <=> 3-Dehydroshikimate + H2O (R03084, EC 4.2.1.10). Catalysed by 3-dehydroquinate dehydratase I: ADJ76_04700.
(4) 3-Dehydroshikimate <=> Shikimate. Reaction R02413. No gene is listed for this step.
(5) Shikimate <=> Shikimate 3-phosphate. ATP + Shikimate <=> ADP + Shikimate 3-phosphate (R02412, EC 2.7.1.71). Catalysed by shikimate kinase: ADJ76_03260.
(6) Shikimate 3-phosphate <=> 5-O-(1-Carboxyvinyl)-3-phosphoshikimate. Phosphoenolpyruvate + Shikimate 3-phosphate <=> Orthophosphate + 5-O-(1-Carboxyvinyl)-3-phosphoshikimate (R03460, EC 2.5.1.19). Catalysed by 3-phosphoshikimate 1-carboxyvinyltransferase: ADJ76_05100.
(7) 5-O-(1-Carboxyvinyl)-3-phosphoshikimate <=> Chorismate. 5-O-(1-Carboxyvinyl)-3-phosphoshikimate <=> Chorismate + Orthophosphate (R01714, EC 4.2.3.5). Catalysed by chorismate synthase: ADJ76_03265.

[Pyrimidine deoxyribonucleotide biosynthesis, UDP => dTTP (module M00938, partly present)]
(1) UDP <=> dUDP. Reaction R02018 (ADJ76_07180, ADJ76_07270), as in step 7 of module M00053.
(2) dUDP <=> dUTP. Reaction R02331 (ADJ76_02430), as in step 8 of module M00053.
(3) dUTP <=> dUMP. Reaction R02100. No gene is listed for this step.
(4) dUMP <=> dTMP. dUMP + 5,10-Methylenetetrahydrofolate <=> Dihydrofolate + dTMP (R02101, EC 2.1.1.45). Catalysed by thymidylate synthase: ADJ76_01745.
(5) dTMP <=> dTDP. ATP + dTMP <=> ADP + dTDP (R02094, EC 2.7.4.9). Catalysed by dTMP kinase: ADJ76_06810.
(6) dTDP <=> dTTP. ATP + dTDP <=> ADP + dTTP (R02093, EC 2.7.4.6). Catalysed by nucleoside-diphosphate kinase: ADJ76_02430.

[Glucuronate degradation, glucuronate => pyruvate + glyceraldehyde-3P (module M00061, partly present)]
(1) D-Glucuronate <=> D-Fructuronate. Reaction R01482. No gene is listed for this step.
(2) D-Fructuronate <=> D-Mannonate. D-Mannonate + NAD+ <=> D-Fructuronate + NADH + H+ (R02454, EC 1.1.1.57). Catalysed by fructuronate reductase: ADJ76_07905.
(3) D-Mannonate <=> 2-Dehydro-3-deoxy-D-gluconate. D-Mannonate <=> 2-Dehydro-3-deoxy-D-gluconate + H2O (R05606, EC 4.2.1.8). Catalysed by mannonate dehydratase: ADJ76_07910.
(4) 2-Dehydro-3-deoxy-D-gluconate <=> 2-Dehydro-3-deoxy-6-phospho-D-gluconate. ATP + 2-Dehydro-3-deoxy-D-gluconate <=> ADP + 2-Dehydro-3-deoxy-6-phospho-D-gluconate (R01541, EC 2.7.1.45). Catalysed by 2-dehydro-3-deoxygluconokinase: ADJ76_07890.
(5) 2-Dehydro-3-deoxy-6-phospho-D-gluconate <=> Pyruvate + D-Glyceraldehyde 3-phosphate. 2-Dehydro-3-deoxy-6-phospho-D-gluconate <=> D-Glyceraldehyde 3-phosphate + Pyruvate (R05605, EC 4.1.2.14). Catalysed by 2-dehydro-3-deoxyphosphogluconate aldolase / (4S)-4-hydroxy-2-oxoglutarate aldolase: ADJ76_07895.

[Pantothenate biosynthesis, valine/L-aspartate => pantothenate (module M00119, partly present)]
(1) L-Valine <=> 3-Methyl-2-oxobutanoic acid. Reaction R01214 (ADJ76_04665), as in step 5 of module M00019.
(2) 3-Methyl-2-oxobutanoic acid <=> 2-Dehydropantoate. 5,10-Methylenetetrahydrofolate + 3-Methyl-2-oxobutanoic acid + H2O <=> Tetrahydrofolate + 2-Dehydropantoate (R01226, EC 2.1.2.11). Catalysed by 3-methyl-2-oxobutanoate hydroxymethyltransferase: ADJ76_03580.
(3) 2-Dehydropantoate <=> (R)-Pantoate. Reaction R02472. No gene is listed for this step.
(4) New starting compound: L-Aspartate <=> beta-Alanine. L-Aspartate <=> beta-Alanine + CO2 (R00489, EC 4.1.1.11). Catalysed by aspartate 1-decarboxylase: ADJ76_00155.
(5) (R)-Pantoate + beta-Alanine <=> Pantothenate. ATP + (R)-Pantoate + beta-Alanine <=> AMP + Diphosphate + Pantothenate (R02473, EC 6.3.2.1). Catalysed by pantoate--beta-alanine ligase: ADJ76_00150.

[Fatty acid biosynthesis, initiation (module M00082, partly present)]
(1) Acetyl-CoA <=> Malonyl-CoA. ATP + Acetyl-CoA + HCO3- <=> ADP + Orthophosphate + Malonyl-CoA (R00742, EC 6.4.1.2). Catalysed by acetyl-CoA/propionyl-CoA/long-chain acyl-CoA carboxylase, biotin carboxylase, biotin carboxyl carrier protein: ADJ76_03960.
(2) Malonyl-CoA <=> Malonyl-[acyl-carrier protein]. Malonyl-CoA + Acyl-carrier protein <=> CoA + Malonyl-[acyl-carrier protein] (R01626, EC 2.3.1.-). Catalysed by fatty acid synthase, bacteria type: ADJ76_03970.
(3) From the substrate of step 1: Acetyl-CoA <=> Acetyl-[acyl-carrier protein]. Acetyl-CoA + Acyl-carrier protein <=> CoA + Acetyl-[acyl-carrier protein] (R01624, EC 2.3.1.-). Catalysed by fatty acid synthase, bacteria type: ADJ76_03970.
(4) Acetyl-[acyl-carrier protein] + Malonyl-[acyl-carrier protein] <=> Acetoacetyl-[acp]. Reaction R04355 (ADJ76_03970), as in step 1 of module M00083.

[Adenine ribonucleotide degradation, AMP => Urate (module M00958, partly present)]
(1) AMP <=> IMP. Reaction R00181. No gene is listed for this step.
(2) IMP <=> Inosine. IMP + H2O <=> Inosine + Orthophosphate (R01126, EC 3.1.3.5). Catalysed by 5'-nucleotidase: ADJ76_00680, ADJ76_07465; 5'-nucleotidase: ADJ76_00040.
(3) From the substrate of step 1: AMP <=> Adenosine. AMP + H2O <=> Adenosine + Orthophosphate (R00183, EC 3.1.3.5). Catalysed by 5'-nucleotidase: ADJ76_00680, ADJ76_07465; 5'-nucleotidase: ADJ76_00040.
(4) Adenosine <=> Inosine. Adenosine + H2O <=> Inosine + Ammonia (R01560, EC 3.5.4.4). Catalysed by adenosine deaminase: ADJ76_06045; purine-nucleoside/S-methyl-5'-thioadenosine phosphorylase / adenosine deaminase: ADJ76_02120.
(5) Inosine <=> Hypoxanthine. Inosine + Orthophosphate <=> Hypoxanthine + alpha-D-Ribose 1-phosphate (R01863, EC 2.4.2.1). Catalysed by purine-nucleoside phosphorylase: ADJ76_04585; purine-nucleoside phosphorylase: ADJ76_00720; purine-nucleoside/S-methyl-5'-thioadenosine phosphorylase / adenosine deaminase: ADJ76_02120.
(6) Hypoxanthine <=> Xanthine. Reaction R01768 or R01769. No gene is listed for this step.
(7) Xanthine <=> Urate. Reaction R02103 or R02107. No gene is listed for this step.

[Phenylalanine biosynthesis, chorismate => phenylpyruvate => phenylalanine (module M00024, partly present)]
(1) Chorismate <=> Prephenate (R01715, EC 5.4.99.5). Catalysed by chorismate mutase: ADJ76_04450.
(2) Prephenate <=> Phenylpyruvate. Prephenate <=> Phenylpyruvate + H2O + CO2 (R01373, EC 4.2.1.51). Catalysed by prephenate dehydratase: ADJ76_08130.
(3) Phenylpyruvate <=> L-Phenylalanine. L-Phenylalanine + 2-Oxoglutarate <=> Phenylpyruvate + L-Glutamate (R00694, EC 2.6.1.1). Catalysed by aspartate aminotransferase: ADJ76_06035.

[Tyrosine biosynthesis, chorismate => HPP => tyrosine (module M00025, partly present)]
(1) Chorismate <=> Prephenate. Reaction R01715 (ADJ76_04450), as in step 1 of module M00024.
(2) Prephenate <=> 3-(4-Hydroxyphenyl)pyruvate. Prephenate + NAD+ <=> 3-(4-Hydroxyphenyl)pyruvate + CO2 + NADH + H+ (R01728, EC 1.3.1.12). Catalysed by prephenate dehydrogenase: ADJ76_03060.
(3) 3-(4-Hydroxyphenyl)pyruvate <=> L-Tyrosine. L-Tyrosine + 2-Oxoglutarate <=> 3-(4-Hydroxyphenyl)pyruvate + L-Glutamate (R00734, EC 2.6.1.1). Catalysed by aspartate aminotransferase: ADJ76_06035.

[C10-C20 isoprenoid biosynthesis, bacteria (module M00364, partly present)]
(1) Dimethylallyl diphosphate + Isopentenyl diphosphate <=> Geranyl diphosphate. Dimethylallyl diphosphate + Isopentenyl diphosphate <=> Diphosphate + Geranyl diphosphate (R01658, EC 2.5.1.1). Catalysed by geranylgeranyl diphosphate synthase, type I: ADJ76_03820.
(2) Geranyl diphosphate + Isopentenyl diphosphate <=> trans,trans-Farnesyl diphosphate. Geranyl diphosphate + Isopentenyl diphosphate <=> Diphosphate + trans,trans-Farnesyl diphosphate (R02003, EC 2.5.1.10). Catalysed by geranylgeranyl diphosphate synthase, type I: ADJ76_03820.
(3) trans,trans-Farnesyl diphosphate + Isopentenyl diphosphate <=> Geranylgeranyl diphosphate. trans,trans-Farnesyl diphosphate + Isopentenyl diphosphate <=> Diphosphate + Geranylgeranyl diphosphate (R02061, EC 2.5.1.29). Catalysed by geranylgeranyl diphosphate synthase, type I: ADJ76_03820.

[Pyrimidine ribonucleotide biosynthesis, UMP => UDP/UTP,CDP/CTP (module M00052, partly present)]
(1) UMP <=> UDP. ATP + UMP <=> ADP + UDP (R00158, EC 2.7.4.22). Catalysed by uridylate kinase: pyrH (ADJ76_03715).
(2) UDP <=> UTP. ATP + UDP <=> ADP + UTP (R00156, EC 2.7.4.6). Catalysed by nucleoside-diphosphate kinase: ADJ76_02430.
(3) UTP <=> CTP. Reaction R00571 or R00573. No gene is listed for this step.
(4) CTP <=> CDP. ATP + CDP <=> ADP + CTP (R00570, EC 2.7.4.6). Catalysed by nucleoside-diphosphate kinase: ADJ76_02430.

[C1-unit interconversion, prokaryotes (module M00140, partly present)]
(1) Tetrahydrofolate <=> 5,10-Methylenetetrahydrofolate. 5,10-Methylenetetrahydrofolate + Glycine + H2O <=> Tetrahydrofolate + L-Serine (R00945, EC 2.1.2.1). Catalysed by glycine hydroxymethyltransferase: ADJ76_01005.
(2) 5,10-Methylenetetrahydrofolate <=> 5,10-Methenyltetrahydrofolate. 5,10-Methylenetetrahydrofolate + NADP+ <=> 5,10-Methenyltetrahydrofolate + NADPH (R01220, EC 1.5.1.5). Catalysed by methylenetetrahydrofolate dehydrogenase (NADP+) / methenyltetrahydrofolate cyclohydrolase: ADJ76_01010.
(3) 5,10-Methenyltetrahydrofolate <=> 10-Formyltetrahydrofolate. 5,10-Methenyltetrahydrofolate + H2O <=> 10-Formyltetrahydrofolate + H+ (R01655, EC 3.5.4.9). Catalysed by methylenetetrahydrofolate dehydrogenase (NADP+) / methenyltetrahydrofolate cyclohydrolase: ADJ76_01010.
(4) 10-Formyltetrahydrofolate <=> Tetrahydrofolate. Reaction R00943. No gene is listed for this step.

[Galactose degradation, Leloir pathway, galactose => alpha-D-glucose-1P (module M00632, partly present)]
(1) D-Galactose <=> alpha-D-Galactose (R10619, EC 5.1.3.3). Catalysed by aldose 1-epimerase: ADJ76_04280.
(2) alpha-D-Galactose <=> alpha-D-Galactose 1-phosphate. ATP + alpha-D-Galactose <=> ADP + alpha-D-Galactose 1-phosphate (R01092, EC 2.7.1.6). Catalysed by galactokinase: ADJ76_01025.
(3) alpha-D-Galactose 1-phosphate + UDP-glucose <=> UDP-alpha-D-galactose + D-Glucose 1-phosphate. Reaction R00955. No gene is listed for this step.
(4) UDP-alpha-D-galactose <=> UDP-glucose. Reaction R00291 (ADJ76_01305, ADJ76_05295), as in step 1 of module M01004.

[Cysteine biosynthesis, methionine => cysteine (module M00609, partly present)]
(1) L-Methionine <=> S-Adenosyl-L-methionine. Orthophosphate + Diphosphate + S-Adenosyl-L-methionine <=> ATP + L-Methionine + H2O (R00177, EC 2.5.1.6). Catalysed by S-adenosylmethionine synthetase: ADJ76_03210.
(2) S-Adenosyl-L-methionine <=> S-Adenosyl-L-homocysteine. Reaction R10404. No gene is listed for this step.
(3) S-Adenosyl-L-homocysteine <=> S-Ribosyl-L-homocysteine. S-Adenosyl-L-homocysteine + H2O <=> S-Ribosyl-L-homocysteine + Adenine (R00194, EC 3.2.2.9). Catalysed by adenosylhomocysteine nucleosidase: ADJ76_07140.
(4) S-Ribosyl-L-homocysteine <=> L-Homocysteine. S-Ribosyl-L-homocysteine <=> (S)-4,5-Dihydroxypentane-2,3-dione + L-Homocysteine (R01291, EC 4.4.1.21). Catalysed by S-ribosylhomocysteine lyase: ADJ76_04680.
(5) L-Homocysteine <=> L-Cystathionine. Reaction R10305. No gene is listed for this step.
(6) L-Cystathionine <=> L-Cysteine. Reaction R01001. No gene is listed for this step.

[Serine biosynthesis, glycerate-3P => serine (module M00020, partly present)]
(1) 3-Phospho-D-glycerate <=> 3-Phosphonooxypyruvate. Reaction R01513. No gene is listed for this step.
(2) 3-Phosphonooxypyruvate <=> O-Phospho-L-serine. O-Phospho-L-serine + 2-Oxoglutarate <=> 3-Phosphonooxypyruvate + L-Glutamate (R04173, EC 2.6.1.52). Catalysed by phosphoserine aminotransferase: ADJ76_00215.
(3) O-Phospho-L-serine <=> L-Serine. O-Phospho-L-serine + H2O <=> L-Serine + Orthophosphate (R00582, EC 3.1.3.3). Catalysed by phosphoserine phosphatase: ADJ76_02660.

[Guanine ribonucleotide degradation, GMP => Urate (module M00959, partly present)]
(1) GMP <=> Guanosine. GMP + H2O <=> Guanosine + Orthophosphate (R01227, EC 3.1.3.5). Catalysed by 5'-nucleotidase: ADJ76_00680, ADJ76_07465; 5'-nucleotidase: ADJ76_00040.
(2) Guanosine <=> Guanine. Guanosine + Orthophosphate <=> Guanine + alpha-D-Ribose 1-phosphate (R02147, EC 2.4.2.1). Catalysed by purine-nucleoside phosphorylase: ADJ76_04585; purine-nucleoside phosphorylase: ADJ76_00720; purine-nucleoside/S-methyl-5'-thioadenosine phosphorylase / adenosine deaminase: ADJ76_02120.
(3) Guanine <=> Xanthine. Reaction R01676. No gene is listed for this step.
(4) Xanthine <=> Urate. Reaction R02103 or R02107. No gene is listed for this step.

[Further reactions]
Propanoyl-CoA <=> (S)-Methylmalonyl-CoA. ATP + Propanoyl-CoA + HCO3- <=> ADP + Orthophosphate + (S)-Methylmalonyl-CoA (R01859, EC 6.4.1.3). Catalysed by propionyl-CoA carboxylase beta subunit: ADJ76_03965; acetyl-CoA/propionyl-CoA/long-chain acyl-CoA carboxylase, biotin carboxylase, biotin carboxyl carrier protein: ADJ76_03960.
Pyruvate <=> Phosphoenolpyruvate. ATP + Pyruvate + Orthophosphate <=> AMP + Phosphoenolpyruvate + Diphosphate (R00206, EC 2.7.9.1). Catalysed by pyruvate, orthophosphate dikinase: ADJ76_06575.
2-Oxoglutarate <=> L-Glutamate. L-Glutamate + NADP+ + H2O <=> 2-Oxoglutarate + Ammonia + NADPH + H+ (R00248, EC 1.4.1.4). Catalysed by glutamate dehydrogenase (NADP+): ADJ76_01430.
D-Erythrose 4-phosphate + Glycerone phosphate <=> Sedoheptulose 1,7-bisphosphate. Sedoheptulose 1,7-bisphosphate <=> Glycerone phosphate + D-Erythrose 4-phosphate (R01829, EC 4.1.2.13). Catalysed by fructose-bisphosphate aldolase, class II: ADJ76_00050.
5'-Methylthioadenosine <=> 5-Methylthio-D-ribose. 5'-Methylthioadenosine + H2O <=> Adenine + 5-Methylthio-D-ribose (R01401, EC 3.2.2.9). Catalysed by adenosylhomocysteine nucleosidase: ADJ76_07140.
5'-Methylthioadenosine <=> S-Methyl-5-thio-D-ribose 1-phosphate. 5'-Methylthioadenosine + Orthophosphate <=> Adenine + S-Methyl-5-thio-D-ribose 1-phosphate (R01402, EC 2.4.2.28). Catalysed by purine-nucleoside/S-methyl-5'-thioadenosine phosphorylase / adenosine deaminase: ADJ76_02120.
1-(5'-Phosphoribosyl)-5-amino-4-(N-succinocarboxamide)-imidazole <=> 1-(5'-Phosphoribosyl)-5-amino-4-imidazolecarboxamide. 1-(5'-Phosphoribosyl)-5-amino-4-(N-succinocarboxamide)-imidazole <=> Fumarate + 1-(5'-Phosphoribosyl)-5-amino-4-imidazolecarboxamide (R04559, EC 4.3.2.2). Catalysed by adenylosuccinate lyase: ADJ76_08225.
Dolichyl phosphate D-mannose + [Protein]-L-serine <=> (Man)1 (Ser/Thr)1. Dolichyl phosphate D-mannose + [Protein]-L-serine <=> Dolichyl phosphate + G13027 (R07620, EC 2.4.1.109). Catalysed by dolichyl-phosphate-mannose-protein mannosyltransferase: ADJ76_05860.
